EMBL GEMs Lachnoanaerobaculum saburreum DSM 3986: genome-scale metabolic model of Lachnoanaerobaculum saburreum DSM 3986
Built automatically with CarveMe from the RefSeq genome (Machado et al. 2018, PMID 30192979).

The model has 1138 reactions, 862 metabolites and 548 genes. Metabolites by compartment: cytosol 648, extracellular space 148, periplasm 66.
The model file names no subsystems; reactions are grouped by the subsystem or pathway that their identifiers have in BiGG, VMH, KEGG or MetaCyc, so a group may be only a fragment of its pathway.

Subsystems (reactions, genes):
- Exchange and demand reactions: 151, 0
- Cell Envelope Biosynthesis: 96, 33
- Alternate Carbon Metabolism: 90, 77
- Transport: 82, 104
- Cofactor and Prosthetic Group Biosynthesis: 81, 56
- Nucleotide Salvage Pathway: 62, 30
- Glycerophospholipid metabolism: 48, 10
- Membrane Lipid Metabolism: 43, 12
- Transport, Inner Membrane: 39, 28
- Transport, extracellular: 37, 12
- Arginine and proline metabolism: 28, 17
- Transport, Outer Membrane Porin: 22, 0
- Methionine Metabolism: 22, 14
- Tyrosine, Tryptophan, and Phenylalanine Metabolism: 21, 24
- Glycolysis / Gluconeogenesis: 20, 29
- Purine and Pyrimidine Biosynthesis: 19, 17
- Inorganic Ion Transport and Metabolism: 18, 6
- Valine, leucine, and isoleucine metabolism: 15, 12
- Reactions with no subsystem: 15, 12
- Cysteine Metabolism: 13, 8
- Threonine and Lysine Metabolism: 13, 10
- Pentose phosphate pathway: 11, 9
- Pyruvate metabolism: 9, 6
- Folate Metabolism: 9, 8
- Citric Acid Cycle: 8, 4
- Amino acids and related molecules: 7, 3
- Glycine and Serine Metabolism: 7, 9
- Methylglyoxal Metabolism: 6, 8
- Carbohydrates and related molecules: 6, 3
- Vitamins and Cofactor Biosynthesis: 6, 4
- Alanine and Aspartate Metabolism: 5, 5
- Energy Metabolism: 5, 6
- Anaplerotic Reactions: 5, 5
- PHAs Metabolism: 4, 1
- Pyrimidine metabolism: 4, 3
- Valine, leucine and isoleucine degradation: 4, 1
- Transport, Outer Membrane: 4, 0
- Galactose metabolism: 4, 3
- NAD Metabolism: 4, 2
- Lipopolysaccharide Biosynthesis / Recycling: 4, 0
- Lipids: 3, 1
- Fatty Acid Degradation: 3, 2
- Starch metabolism: 3, 2
- Starch and sucrose metabolism: 3, 5
- Oxidative Phosphorylation: 3, 4
- Fatty Acid Metabolism: 3, 0
- Fructose and mannose metabolism: 3, 2
- Central Metabolism: 3, 5
- Propanoate metabolism: 2, 1
- Nucleotide Metabolism: 2, 2
- Nucleotides: 2, 1
- Thiamine metabolism: 2, 0
- TCA cycle: 2, 1
- Aromatic Compound degradation: 2, 0
- Alternate Carbon and Nitrogen source, Amines and Polyamines Metabolism: 2, 1
- Nitrogen metabolism: 2, 3
- Glycerolipid metabolism: 2, 2
- Fatty acid activation: 2, 1
- Putative Transporters: 2, 0
- Glutamate metabolism: 2, 3
- Glucan Metabolism: 2, 1
- Nitrite metabolism: 2, 2
- Biomass and maintenance functions: 2, 3
- Amino Acid Metabolism: 2, 2
- ATP-driven transport: 2, 5
- Glycine, serine, alanine, and threonine metabolism: 2, 2
- Xylan Metabolism: 2, 1
- Benzoate degradation: 1, 1
- Vitamins & Cofactor Biosynthesis: 1, 1
- Purine metabolism (De novo): 1, 0
- Murein Recycling: 1, 1
- Phenylalanine, tyrosine and tryptophan biosynthesis: 1, 2
- Cellulose Metabolism: 1, 0
- Other Amino Acid Metabolism: 1, 1
- Wood Ljungadhl Pathway: 1, 1
- Phenylacetyl-CoA pathway: 1, 0
- Glyoxylate Metabolism: 1, 1
- Glycogen Metabolism: 1, 1
- Calvin cycle/Pentose phosphate pathway: 1, 1
- Glutathione metabolism: 1, 1
- Butanoate metabolism: 1, 0
- Laminarine Metabolism: 1, 1
- Nicotinate and nicotinamide metabolism: 1, 1
- Nitrate Reduction Pathway: 1, 3
- Phenylalanine metabolism: 1, 0
- Respiration: 1, 1
- Nucleotides and nucleic acids: 1, 1
- Histidine metabolism: 1, 2
- Raffinose Metabolism: 1, 3
- Alternate Carbon source: 1, 2
- Secondary transporters: 1, 1
- SUCC transport: 1, 1
- Lipopolysaccharide biosynthesis: 1, 1
- Cofactor and Prosthetic Group Metabolism: 1, 2
- Tryptophan metabolism: 1, 2
- Sulfur metabolism: 1, 0

Biomass reaction Biomass reaction: 0.000215957 10-Formyltetrahydrofolate + 0.497466 L-Alanine + 0.000215957 S-Adenosyl-L-methionine + 0.286451 L-Arginine + 0.233442 L-Asparagine + 0.233442 L-Aspartate + 52.4155 ATP + 0.00504062 Calcium + 0.00504062 Chloride + 0.000557809 Coenzyme A + 9.68419e-05 Co2+ + 0.129292 CTP + 0.000686609 Cu2+ + 0.0886878 L-Cysteine + 0.0253397 DATP + 0.0261638 DCTP + 0.0261638 DGTP + 0.0253397 DTTP + 0.000215957 Flavin adenine dinucleotide oxidized + 0.00650293 Fe2+ + 0.00756142 Fe3+ + 0.254849 L-Glutamine + 0.254849 L-Glutamate + 0.59329 Glycine + 0.208303 GTP + 47.0666 H2O + 0.0917461 L-Histidine + 0.281354 L-Isoleucine + 0.189029 Potassium + 0.436303 L-Leucine + 0.332324 L-Lysine + 0.148832 L-Methionine + 0.00840103 Magnesium + 0.000215957 5,10-Methylenetetrahydrofolate + 0.000669178 Mn2+ + 9.68419e-05 Menaquinol 8 + 0.00177318 Nicotinamide adenine dinucleotide + 0.000432883 Nicotinamide adenine dinucleotide phosphate + 0.179414 L-Phenylalanine + 0.214074 L-Proline + 0.000215957 Pyridoxal 5'-phosphate + 0.000215957 Riboflavin + 0.208977 L-Serine + 0.004201 Sulfate + 0.000215957 5,6,7,8-Tetrahydrofolate + 0.000215957 Thiamine diphosphate + 0.245675 L-Threonine + 0.0550478 L-Tryptophan + 0.133541 L-Tyrosine + 0.0968419 Undecaprenyl-diphospho-N-acetylmuramoyl-(N-acetylglucosamine)-L-ala-D-glu-meso-2,6-diaminopimeloyl-D-ala-D-ala + 0.139553 UTP + 0.409798 L-Valine + 0.000330231 Zinc => 52.2462 ADP + 52.2462 H+ + 52.242 Phosphate + 0.749462 Diphosphate